One subsystem of AGORA2 Vibrio cholerae O1 biovar El Tor str N16961, a genome-scale metabolic model of Vibrio cholerae O1 biovar El Tor str N16961, version 2.01: 4 reactions and 3 genes.

- Dimethylallyl diphosphate + Isopentenyl diphosphate → Geranyl diphosphate + Diphosphate in the cytosol. Dimethylallyltranstransferase (EC 2.5.1.1), encoded by unknown gene and VC0890 and VC0434 and unknown gene.
- Geranyl diphosphate + Isopentenyl diphosphate → Farnesyl diphosphate + Diphosphate in the cytosol. Geranyltranstransferase (EC 2.5.1.10), encoded by unknown gene and VC0434 and VC0890 and unknown gene.
- Farnesyl diphosphate + Isopentenyl diphosphate → 2-trans,6-trans,10-trans-geranylgeranyl diphosphate(3-) + Diphosphate in the cytosol. Farnesyltranstransferase (EC 2.5.1.29), encoded by VC0434.
- Farnesyl diphosphate + Isopentenyl diphosphate → Diphosphate + trans,trans,cis-Geranylgeranyl diphosphate in the cytosol. Farnesyltranstransferase (Trans, Trans, Cis-Geranylgeranyl Diphosphate-Generating) (EC 2.5.1.-), encoded by VC2256.

Subsystem: Cholesterol metabolism